iQY1018 (faepimnipa/GEMs_bacteria): Phenylalanine metabolism
Organism: an organism or community that the file does not name
7 reactions and 19 genes.
The model file names no subsystems; reactions are grouped by the subsystem or pathway that their identifiers have in BiGG, VMH, KEGG or MetaCyc, so a group may be only a fragment of its pathway.

1. 2-oxopent-4-enoate hydratase (rxn01893), EC 4.2.1.80
   H2O + Oxopent-4-enoate => 4-Hydroxy-2-oxovalerate  (cytosol)
   Genes: PST_0871

2. (S)-3-hydroxyacyl-CoA:NAD+ oxidoreductase (rxn04750), EC 1.1.1.35
   NAD + (3S)-3-Hydroxyadipyl-CoA <=> NADH + H+ + 3-Oxoadipyl-CoA  (cytosol)
   Genes: (PST_0310 or PST_0476 or PST_1726 or PST_0099) and PST_1214

3. acetaldehyde:NAD+ oxidoreductase (CoA-acetylating) (rxn00171), EC 1.2.1.10
   NAD + CoA + Acetaldehyde <=> NADH + Acetyl-CoA + H+  (cytosol)
   Genes: PST_0046 or PST_2071 or PST_3679 or PST_3999

4. L-Phenylalanine,tetrahydrobiopterin:oxygen oxidoreductase (rxn01315), EC 1.14.16.4
   O2 + L-Phenylalanine + Tetrahydrobiopterin => H2O + L-Tyrosine + Dihydrobiopterin  (cytosol)
   Genes: PST_3562

5. 2-phenylacetamide amidohydrolase (rxn01843), EC 3.5.1.4
   H2O + H+ + 2-Phenylacetamide <=> NH3 + PACT  (cytosol)
   Genes: PST_1022 or PST_3024 or PST_0061

6. L-Phenylalanine:2-oxoglutarate aminotransferase (rxn00493), EC 2.6.1.9
   2-Oxoglutarate + L-Phenylalanine <=> L-Glutamate + Phenylpyruvate  (cytosol)
   Genes: PST_2998 or (PST_1047 and PST_2340)

7. Phenylpyruvate:oxygen oxidoreductase (hydroxylating,decarboxylating) (rxn00999), EC 1.13.11.27
   O2 + Phenylpyruvate => CO2 + 2-Hydroxyphenylacetate  (cytosol)
   Genes: PST_0200 or PST_0869

Genes: PST_0871, PST_0200, PST_0869, PST_0310, PST_0476, PST_1726, PST_0099, PST_1214, PST_0046, PST_2071, PST_3679, PST_3999, PST_3562, PST_1022, PST_3024, PST_0061, PST_2998, PST_1047, PST_2340